blankName (saracardoso/Metabolic_Models): Histidine metabolism
Organism: Homo sapiens
15 reactions and 45 genes.

1. MAR04658, EC 2.1.2.5
   5-formiminotetrahydrofolate + glutamate => H+ + N-formimino-L-glutamate + THF  (cytosol)
   Genes: FTCD
   Evidence: PMID 10773664, 13672973, 14697341, 15272307, 7050870, 9677387
   KEGG R02287; MetaNetX MNXR100281 Closed in the default model.

2. Formation of homocarnosine, EC 6.3.2.11
   4-aminobutyrate + ATP + histidine => AMP + H+ + homocarnosine + PPi  (cytosol)
   Genes: CARNS1
   Evidence: PMID 448355, 487087
   KEGG R01991; MetaNetX MNXR105344 Closed in the default model.

3. Hydrolysis of homocarnosine, EC 3.4.13.18, 3.4.13.20
   H2O + homocarnosine => 4-aminobutyrate + histidine  (cytosol)
   Genes: CNDP2 or CNDP1
   Evidence: PMID 2334521, 4026801
   KEGG R01992; MetaNetX MNXR95133 Closed in the default model.

4. MAR04428, EC 4.1.1.22, 4.1.1.28
   H+ + histidine => CO2 + histamine  (cytosol)
   Genes: DDC or HDC
   Evidence: PMID 11513473, 6778871
   KEGG R01167; MetaNetX MNXR100581 Closed in the default model.

5. MAR04429, EC 2.1.1.8
   histamine + SAM => H+ + N-methylhistamine + SAH  (cytosol)
   Genes: HNMT
   Rhea 19302, 19301; KEGG R02155; MetaNetX MNXR104271

6. MAR04430, EC 1.4.3.4
   H2O + N-methylhistamine + O2 => H+ + H2O2 + methylimidazole-acetaldehyde + NH3  (cytosol)
   Genes: AOC1 or MAOB or AOC3 or AOC2 or MAOA
   KEGG R04674; MetaNetX MNXR101554, MNXR109037

7. MAR04431, EC 1.2.1.5
   H2O + methylimidazole-acetaldehyde + NAD+ => 2 H+ + methylimidazoleacetic acid + NADH  (cytosol)
   Genes: ALDH3B1 or ALDH3A1 or ALDH3B2 or ALDH1A3
   KEGG R04996; MetaNetX MNXR101326, MNXR109276

8. MAR08783, EC 1.4.3.6, 1.4.3.21, 1.4.3.22
   H2O + histamine + O2 => H+ + H2O2 + imidazole-4-acetaldehyde + NH3  (cytosol)
   Genes: AOC1 or AOC3 or AOC2
   KEGG R02150; MetaNetX MNXR95850

9. MAR08784, EC 1.2.1.3
   H2O + imidazole-4-acetaldehyde + NAD+ => 2 H+ + imidazole-4-acetate + NADH  (cytosol)
   Genes: ALDH3A2 or ALDH2 or ALDH1B1 or ALDH9A1 or ALDH7A1
   Rhea 31060, 31059; KEGG R04065; MetaNetX MNXR95745

10. MAR04437, EC 4.3.1.3
   histidine => H+ + NH3 + urocanate  (cytosol)
   Genes: HAL
   Evidence: PMID 9432011
   Rhea 21233, 21232; KEGG R01168; MetaNetX MNXR100639

11. MAR04712, EC 4.2.1.49
   H2O + urocanate => 4-imidazolone-5-propanoate  (cytosol)
   Genes: UROC1
   Evidence: PMID 14702039
   KEGG R02914; MetaNetX MNXR105150 Closed in the default model.

12. MAR04660, EC 3.5.2.7
   4-imidazolone-5-propanoate + H2O => H+ + N-formimino-L-glutamate  (cytosol)
   Genes: AMDHD1
   Evidence: PMID 13739526, 13914653
   KEGG R02288; MetaNetX MNXR100896 Closed in the default model.

13. Formation of Methyl-Histidine, EC 2.1.1.-
   histidine + SAM <=> H+ + SAH + 3-Methylhistidine  (cytosol)
   Evidence: PMID 21962087

14. MAR05338, EC 2.3.1.199
   acetyl-CoA + S-[2-carboxy-1-(1H-imidazol-4-yl)ethyl]-L-cysteine => CoA + H+ + N-acetyl-S-[2-carboxy-1-(1H-imidazol-4-yl)ethyl]-L-cysteine  (cytosol)
   Genes: ELOVL5 or ELOVL1 or ELOVL4 or ELOVL3 or ELOVL7 or ELOVL6 or ELOVL2
   Evidence: PMID 8898873, 11669511
   MetaNetX MNXR103988 Closed in the default model.

15. MAR05339, EC 3.5.1.-
   H2O + N-acetyl-S-[2-carboxy-1-(1H-imidazol-4-yl)ethyl]-L-cysteine => acetate + S-[2-carboxy-1-(1H-imidazol-4-yl)ethyl]-L-cysteine  (cytosol)
   Genes: SIRT2 or SIRT6 or ACER3 or SIRT1 or SIRT5 or OARD1 or ACY3 or MACROD1 or NAAA or SIRT3 or NTAQ1 or NTAN1 or MACROD2 or SIRT7
   Evidence: PMID 11669511, 8898873 Closed in the default model.

Genes: CARNS1, CNDP2, CNDP1, DDC, HDC, HNMT, AOC1, MAOB, AOC3, AOC2, MAOA, ALDH3B1, ALDH3A1, ALDH3B2, ALDH1A3, HAL, FTCD, AMDHD1, UROC1, ELOVL5, ELOVL1, ELOVL4, ELOVL3, ELOVL7, ELOVL6, ELOVL2, SIRT2, SIRT6, ACER3, SIRT1, SIRT5, OARD1, ACY3, MACROD1, NAAA, SIRT3, NTAQ1, NTAN1, MACROD2, SIRT7, ALDH3A2, ALDH2, ALDH1B1, ALDH9A1, ALDH7A1